One subsystem of SRR9275132.asm1 (Gibbons-Lab/2021_microbiome_course_data), a genome-scale metabolic model of an organism or community that the file does not name: 95 reactions and 3 genes.
The model file names no subsystems; reactions are grouped by the subsystem or pathway that their identifiers have in BiGG, VMH, KEGG or MetaCyc, so a group may be only a fragment of its pathway.

- (R)-3-Hydroxyoctanoyl-[acyl-carrier protein] + CoA <=> Acyl carrier protein + (R)-Hydroxyoctanoyl-CoA in the cytosol. 3 Hydroxyacyl ACPCoA Transacylase, no gene assigned. MetaNetX MNXR94875.
- (R)-Hydroxyoctanoyl-CoA <=> H2O + Trans-Oct-2-enoyl-CoA in the cytosol. 3 hydroxyacyl Coa dehydratase   3R  3 hydroxyoctanoyl CoA, encoded by k141_606_1.
- (R)-Hydroxyoctanoyl-CoA + H2O => 3 hydroxyoctanoic acid + CoA + H+ in the cytosol. R hydroxy acyl CoA thioesterase  C80, no gene assigned.
- 3 hydroxyoctanoic acid + ATP + CoA => (R)-Hydroxyoctanoyl-CoA + AMP + Diphosphate in the cytosol. R 3 Hydroxyacid Acyl CoA Synthetase  C80, encoded by k141_53_4.
- 3-Oxooctanoyl-CoA + H+ + NADPH <=> (R)-Hydroxyoctanoyl-CoA + NADP+ in the cytosol. 3R  3 Hydroxyacyl CoANADP oxidoreductase (EC 1.1.1.36), encoded by k141_86_3. MetaNetX MNXR104024.
- ATP + (R)-3-Hydroxybutanoate + CoA => (R)-3-Hydroxybutyryl-CoA + AMP + Diphosphate in the cytosol. R 3 Hydroxyacid Acyl CoA Synthetase  C40, encoded by k141_53_4.
- 3-Oxodecanoyl-CoA + H+ + NADPH <=> (R)-Hydroxydecanoyl-CoA + NADP+ in the cytosol. 3R  3 Hydroxyacyl CoANADP oxidoreductase (EC 1.1.1.36), encoded by k141_86_3. MetaNetX MNXR104020.
- (R)-Hydroxydecanoyl-CoA <=> Trans-Dec-2-enoyl-CoA + H2O in the cytosol. 3 hydroxyacyl Coa dehydratase   3R  3 hydroxydecanoyl CoA, encoded by k141_606_1.
- (R)-Hydroxydecanoyl-CoA + H2O => 3 hydroxydecanoic acid + CoA + H+ in the cytosol. R hydroxy acyl CoA thioesterase  C100, no gene assigned.
- 3 hydroxydecanoic acid + ATP + CoA => (R)-Hydroxydecanoyl-CoA + AMP + Diphosphate in the cytosol. R 3 Hydroxyacid Acyl CoA Synthetase  C100, encoded by k141_53_4.
- 3 oxo 4Z decenoyl CoA + H+ + NADPH <=> 3 Hydroxy 4Z decenoyl CoA + NADP+ in the cytosol. 3R  3 Hydroxyacyl CoANADP oxidoreductase, encoded by k141_86_3.
- 3 Hydroxy 4Z decenoyl CoA <=> 2 trans 4 cis decadienoyl CoA + H2O in the cytosol. 3 hydroxyacyl Coa dehydratase   R  3 hydroxy  4Z  decenyl CoA, encoded by k141_606_1.
- 3 Hydroxy 4Z decenoyl CoA + H2O => 3 Hydroxy 4Z decenic acid + CoA + H+ in the cytosol. R hydroxy phenyl acyl CoA thioesterase  C101, no gene assigned.
- 3 Hydroxy 4Z decenic acid + ATP + CoA => 3 Hydroxy 4Z decenoyl CoA + AMP + Diphosphate in the cytosol. R 3 Hydroxyacid Acyl CoA Synthetase  C101, encoded by k141_53_4.
- 3-Oxododecanoyl-CoA + H+ + NADPH <=> (R)-3-Hydroxydodecanoyl-CoA + NADP+ in the cytosol. R  Hydroxyacyl CoANADP oxidoreductase, encoded by k141_86_3. Rhea 45848, 45849; MetaNetX MNXR104021.
- (R)-3-Hydroxydodecanoyl-CoA <=> Trans-Dodec-2-enoyl-CoA + H2O in the cytosol. 3 hydroxyacyl Coa dehydratase   3R  3 hydroxydodecanoyl CoA, encoded by k141_606_1.
- (R)-3-Hydroxydodecanoyl-CoA + H2O => 3 Hydroxydodecanoic acid + CoA + H+ in the cytosol. R hydroxy acyl CoA thioesterase  C120, no gene assigned.
- 3 Hydroxydodecanoic acid + ATP + CoA => (R)-3-Hydroxydodecanoyl-CoA + AMP + Diphosphate in the cytosol. R 3 Hydroxyacid Acyl CoA Synthetase  C120, encoded by k141_53_4.
- 3 oxo 5Z dodedecenyl CoA + H+ + NADPH <=> (R)-Hydroxydodecanoyl-5-en-CoA + NADP+ in the cytosol. R  Hydroxyacyl CoANADP oxidoreductase, encoded by k141_86_3.
- (R)-Hydroxydodecanoyl-5-en-CoA <=> Trans cis dodedeca 2 5 dienoyl CoA + H2O in the cytosol. 3 hydroxyacyl Coa dehydratase   3R  3 hydroxy  5Z  dodedecenyl CoA, encoded by k141_606_1.
- (R)-Hydroxydodecanoyl-5-en-CoA + H2O => 3 Hydroxydodecanoic 5 en acid + CoA + H+ in the cytosol. R hydroxy acyl CoA thioesterase  C121, no gene assigned.
- 3 Hydroxydodecanoic 5 en acid + ATP + CoA => (R)-Hydroxydodecanoyl-5-en-CoA + AMP + Diphosphate in the cytosol. R 3 Hydroxyacid Acyl CoA Synthetase  C121, encoded by k141_53_4.
- 3 oxo 6Z dodedecenyl CoA + H+ + NADPH <=> 3 hydroxy 6Z dodedecenyl CoA + NADP+ in the cytosol. R  Hydroxyacyl CoANADP oxidoreductase, encoded by k141_86_3.
- 3 hydroxy 6Z dodedecenyl CoA <=> Trans cis dodedec 2 6 dienoyl CoA + H2O in the cytosol. 3 hydroxyacyl Coa dehydratase   R  3 hydroxy  6Z  dodedecenyl CoA, encoded by k141_606_1.
- 3 hydroxy 6Z dodedecenyl CoA + H2O => 3 Hydroxydodecanoic 6 en acid + CoA + H+ in the cytosol. R hydroxy acyl CoA thioesterase  C121d6, no gene assigned.
- 3 Hydroxydodecanoic 6 en acid + ATP + CoA => 3 hydroxy 6Z dodedecenyl CoA + AMP + Diphosphate in the cytosol. R 3 Hydroxyacid Acyl CoA Synthetase  C121d6, encoded by k141_53_4.
- 3-Oxotetradecanoyl-CoA + H+ + NADPH <=> (R)-3-hydroxytetradecanoyl-coa + NADP+ in the cytosol. 3R  3 Hydroxyacyl CoANADP oxidoreductase (EC 1.1.1.36), encoded by k141_86_3. MetaNetX MNXR104022.
- (R)-3-hydroxytetradecanoyl-coa <=> H2O + Trans-Tetradec-2-enoyl-CoA in the cytosol. 3 hydroxyacyl Coa dehydratase   3R  3 hydroxytetradecanoyl CoA, encoded by k141_606_1.
- (R)-3-hydroxytetradecanoyl-coa + H2O => 3 Hydroxytetradecanoic acid + CoA + H+ in the cytosol. R hydroxy acyl CoA thioesterase  C140, no gene assigned.
- 3 Hydroxytetradecanoic acid + ATP + CoA => (R)-3-hydroxytetradecanoyl-coa + AMP + Diphosphate in the cytosol. R 3 Hydroxyacid Acyl CoA Synthetase  C140, encoded by k141_53_4.
- 3 oxo 5Z tetradecenyl CoA + H+ + NADPH <=> 3 hydroxy 5Z tetradecenyl CoA + NADP+ in the cytosol. R  Hydroxyacyl CoANADP oxidoreductase, encoded by k141_86_3.
- 3 hydroxy 5Z tetradecenyl CoA <=> H2O + Trans cis tetradeca 2 5 dienoyl CoA in the cytosol. 3 hydroxyacyl Coa dehydratase   3R  3 hydroxy  5Z  tetradecenyl CoA, encoded by k141_606_1.
- 3 hydroxy 5Z tetradecenyl CoA + H2O => 3 hydroxy 5Z tetradecenic acid + CoA + H+ in the cytosol. R hydroxy acyl CoA thioesterase  C141, no gene assigned.
- 3 hydroxy 5Z tetradecenic acid + ATP + CoA => 3 hydroxy 5Z tetradecenyl CoA + AMP + Diphosphate in the cytosol. R 3 Hydroxyacid Acyl CoA Synthetase  C141, encoded by k141_53_4.
- 3 oxo 7Z tetradecenyl CoA + H+ + NADPH <=> (R)-3-hydroxy-cis-myristol-7-eoyl-CoA + NADP+ in the cytosol. R  Hydroxyacyl CoANADP oxidoreductase, encoded by k141_86_3.
- (R)-3-hydroxy-cis-myristol-7-eoyl-CoA <=> H2O + Trans cis tetradeca 2 7 dienoyl CoA in the cytosol. 3 hydroxyacyl Coa dehydratase   3R  3 hydroxy  7Z  tetradecenyl CoA, encoded by k141_606_1.
- (R)-3-hydroxy-cis-myristol-7-eoyl-CoA + H2O => 3 hydroxy cis myristol 7 en + CoA + H+ in the cytosol. R hydroxy acyl CoA thioesterase  C141, no gene assigned.
- 3 hydroxy cis myristol 7 en + ATP + CoA => (R)-3-hydroxy-cis-myristol-7-eoyl-CoA + AMP + Diphosphate in the cytosol. R 3 Hydroxyacid Acyl CoA Synthetase  C141, encoded by k141_53_4.
- 3 oxo 5Z 8Z tetradec dienyl CoA + H+ + NADPH <=> 3 hydroxy 5Z 8Z tetradecedienyl CoA + NADP+ in the cytosol. R  Hydroxyacyl CoANADP oxidoreductase, encoded by k141_86_3.
- 3 hydroxy 5Z 8Z tetradecedienyl CoA <=> H2O + Trans cis cis tetradec 2 5 8 trienoyl CoA in the cytosol. 3 hydroxyacyl Coa dehydratase   3R  3 hydroxy 5Z 8Z  tetradecedienyl CoA, encoded by k141_606_1.
- 3 hydroxy 5Z 8Z tetradecedienyl CoA + H2O => 3 hydroxy 5Z 8Z tetradecedienic acid + CoA + H+ in the cytosol. R hydroxy acyl CoA thioesterase  C142, no gene assigned.
- 3 hydroxy 5Z 8Z tetradecedienic acid + ATP + CoA => 3 hydroxy 5Z 8Z tetradecedienyl CoA + AMP + Diphosphate in the cytosol. R 3 Hydroxyacid Acyl CoA Synthetase  C142, encoded by k141_53_4.
- 3-Oxohexanoyl-CoA + H+ + NADPH <=> (R)-Hydroxyhexanoyl-CoA + NADP+ in the cytosol. 3R  3 Hydroxyacyl CoANADP oxidoreductase (EC 1.1.1.36), encoded by k141_86_3. MetaNetX MNXR104023.
- (R)-Hydroxyhexanoyl-CoA <=> H2O + Trans-Hex-2-enoyl-CoA in the cytosol. 3 hydroxyacyl Coa dehydratase   3R  3 hydroxyhexanoyl CoA, encoded by k141_606_1.
- (R)-Hydroxyhexanoyl-CoA + H2O => 3 hydroxyhexanoic acid + CoA + H+ in the cytosol. R hydroxy acyl CoA thioesterase  C60, no gene assigned.
- 3 hydroxyhexanoic acid + ATP + CoA => (R)-Hydroxyhexanoyl-CoA + AMP + Diphosphate in the cytosol. R 3 Hydroxyacid Acyl CoA Synthetase  C60, encoded by k141_53_4.
- 3 oxoheptanoyl CoA + H+ + NADPH <=> 3 Hydroxyheptanoyl CoA + NADP+ in the cytosol. 3R  3 Hydroxyacyl CoANADP oxidoreductase, encoded by k141_86_3.
- 3 Hydroxyheptanoyl CoA <=> H2O + Hep 2 enoyl CoA in the cytosol. 3 hydroxyacyl Coa dehydratase   3R  3 hydroxyheptanoyl CoA, encoded by k141_606_1.
- 3 Hydroxyheptanoyl CoA + H2O => 3 hydroxyheptanoic acid + CoA + H+ in the cytosol. R hydroxy acyl CoA thioesterase  C70, no gene assigned.
- 3 hydroxyheptanoic acid + ATP + CoA => 3 Hydroxyheptanoyl CoA + AMP + Diphosphate in the cytosol. R 3 Hydroxyacid Acyl CoA Synthetase  C70, encoded by k141_53_4.
- 3 Oxononanoyl CoA + H+ + NADPH <=> 3 Hydroxynonanoyl CoA + NADP+ in the cytosol. 3R  3 Hydroxyacyl CoANADP oxidoreductase, encoded by k141_86_3.
- 3 Hydroxynonanoyl CoA <=> H2O + Nona 2 enoyl CoA in the cytosol. 3 hydroxyacyl Coa dehydratase   3R  3 hydroxynonanoyl CoA, encoded by k141_606_1.
- 3 Hydroxynonanoyl CoA + H2O => 3 hydroxynonanoic acid + CoA + H+ in the cytosol. R hydroxy acyl CoA thioesterase  C90, no gene assigned.
- 3 hydroxynonanoic acid + ATP + CoA => 3 Hydroxynonanoyl CoA + AMP + Diphosphate in the cytosol. R 3 Hydroxyacid Acyl CoA Synthetase  C90, encoded by k141_53_4.
- 3 Oxophenyldecanoyl CoA + H+ + NADPH <=> 3 Hydroxyphenyldecanoyl CoA + NADP+ in the cytosol. R  Hydroxyacyl CoANADP oxidoreductase, encoded by k141_86_3.
- 3 Hydroxyphenyldecanoyl CoA <=> H2O + Phenyl deca 2 enoyl CoA in the cytosol. 3 hydroxyacyl Coa dehydratase   3R  3 hydroxyphenyldecanoyl CoA, encoded by k141_606_1.
- 3 Hydroxyphenyldecanoyl CoA + H2O => 3 Hydroxy 10 phenyldecanoic acid + CoA + H+ in the cytosol. R hydroxy phenyl acyl CoA thioesterase  Phenyl C100, no gene assigned.
- 3 Hydroxy 10 phenyldecanoic acid + ATP + CoA => 3 Hydroxyphenyldecanoyl CoA + AMP + Diphosphate in the cytosol. R 3 Hydroxyacid Acyl CoA Synthetase  Phenyl C100, encoded by k141_53_4.
- 3 Oxophenylbutanoyl CoA + H+ + NADPH <=> 3 Hydroxyphenylbutanoyl CoA + NADP+ in the cytosol. R  Hydroxyacyl CoANADP oxidoreductase, encoded by k141_86_3.
- 3 Hydroxyphenylbutanoyl CoA <=> H2O + 4 Phenyl but 2 enoyl CoA in the cytosol. 3 hydroxyacyl Coa dehydratase   3R  3 hydroxyphenylbutanoyl CoA, encoded by k141_606_1.
- 3 Hydroxyphenylbutanoyl CoA + H2O => 3 Hydroxyphenylbutanoic acid + CoA + H+ in the cytosol. R hydroxy phenyl acyl CoA thioesterase  Phenyl C40, no gene assigned.
- 3 Hydroxyphenylbutanoic acid + ATP + CoA => 3 Hydroxyphenylbutanoyl CoA + AMP + Diphosphate in the cytosol. R 3 Hydroxyacid Acyl CoA Synthetase  Phenyl C40, encoded by k141_53_4.
- 3 Oxophenylpentanoyl CoA + H+ + NADPH <=> 3 Hydroxyphenylpentanoyl CoA + NADP+ in the cytosol. R  Hydroxyacyl CoANADP oxidoreductase, encoded by k141_86_3.
- 3 Hydroxyphenylpentanoyl CoA <=> H2O + Phenyl pent 2 enoyl CoA in the cytosol. 3 hydroxyacyl Coa dehydratase   3R  3 hydroxyphenylpentanoyl CoA, encoded by k141_606_1.
- 3 Hydroxyphenylpentanoyl CoA + H2O => 3 Hydroxy 5 phenylpentanoic acic + CoA + H+ in the cytosol. R hydroxy phenyl acyl CoA thioesterase  Phenyl C50, no gene assigned.
- 3 Hydroxy 5 phenylpentanoic acic + ATP + CoA => 3 Hydroxyphenylpentanoyl CoA + AMP + Diphosphate in the cytosol. R 3 Hydroxyacid Acyl CoA Synthetase  Phenyl C50, encoded by k141_53_4.
- 3 Oxophenylhexanoyl CoA + H+ + NADPH <=> 3 Hydroxyphenylhexanoyl CoA + NADP+ in the cytosol. R  Hydroxyacyl CoANADP oxidoreductase, encoded by k141_86_3.
- 3 Hydroxyphenylhexanoyl CoA <=> H2O + Phenyl hexa 2 enoyl CoA in the cytosol. 3 hydroxyacyl Coa dehydratase   3R  3 hydroxyphenylhexanoyl CoA, encoded by k141_606_1.
- 3 Hydroxyphenylhexanoyl CoA + H2O => 3 Hydroxy 6 phenylhexanoic acid + CoA + H+ in the cytosol. R hydroxy phenyl acyl CoA thioesterase  Phenyl C60, no gene assigned.
- 3 Hydroxy 6 phenylhexanoic acid + ATP + CoA => 3 Hydroxyphenylhexanoyl CoA + AMP + Diphosphate in the cytosol. R 3 Hydroxyacid Acyl CoA Synthetase  Phenyl C60, encoded by k141_53_4.
- 3 Oxophenylheptanoyl CoA + H+ + NADPH <=> 3 Hydroxyphenylheptanoyl CoA + NADP+ in the cytosol. R  Hydroxyacyl CoANADP oxidoreductase, encoded by k141_86_3.
- 3 Hydroxyphenylheptanoyl CoA <=> H2O + Phenyl hepta 2 enoyl CoA in the cytosol. 3 hydroxyacyl Coa dehydratase   3R  3 hydroxyphenylheptanoyl CoA, encoded by k141_606_1.
- 3 Hydroxyphenylheptanoyl CoA + H2O => 3 Hydroxy 7 phenylheptanoic acid + CoA + H+ in the cytosol. R hydroxy phenyl acyl CoA thioesterase  Phenyl C70, no gene assigned.
- 3 Hydroxy 7 phenylheptanoic acid + ATP + CoA => 3 Hydroxyphenylheptanoyl CoA + AMP + Diphosphate in the cytosol. R 3 Hydroxyacid Acyl CoA Synthetase  Phenyl C70, encoded by k141_53_4.
- 3 Oxophenyloctanoyl CoA + H+ + NADPH <=> 3 Hydroxyphenyloctanoyl CoA + NADP+ in the cytosol. R  Hydroxyacyl CoANADP oxidoreductase, encoded by k141_86_3.
- 3 Hydroxyphenyloctanoyl CoA <=> H2O + Phenyl octa 2 enoyl CoA in the cytosol. 3 hydroxyacyl Coa dehydratase   3R  3 hydroxyphenyloctanoyl CoA, encoded by k141_606_1.
- 3 Hydroxyphenyloctanoyl CoA + H2O => 3 Hydroxy 8 phenyloctanoic acid + CoA + H+ in the cytosol. R hydroxy phenyl acyl CoA thioesterase  Phenyl C80, no gene assigned.
- 3 Hydroxy 8 phenyloctanoic acid + ATP + CoA => 3 Hydroxyphenyloctanoyl CoA + AMP + Diphosphate in the cytosol. R 3 Hydroxyacid Acyl CoA Synthetase  Phenyl C80, encoded by k141_53_4.
- 3 Oxophenylnonanoyl CoA + H+ + NADPH <=> 3 Hydroxyphenylnonanoyl CoA + NADP+ in the cytosol. R  Hydroxyacyl CoANADP oxidoreductase, encoded by k141_86_3.
- 3 Hydroxyphenylnonanoyl CoA <=> H2O + Phenyl nona 2 enoyl CoA in the cytosol. 3 hydroxyacyl Coa dehydratase   3R  3 hydroxyphenylnonanoyl CoA, encoded by k141_606_1.
- 3 Hydroxyphenylnonanoyl CoA + H2O => 3 Hydroxy 9 phenylnonanoic acid + CoA + H+ in the cytosol. R hydroxy phenyl acyl CoA thioesterase  Phenyl C90, no gene assigned.
- 3 Hydroxy 9 phenylnonanoic acid + ATP + CoA => 3 Hydroxyphenylnonanoyl CoA + AMP + Diphosphate in the cytosol. R 3 Hydroxyacid Acyl CoA Synthetase  Phenyl C90, encoded by k141_53_4.
- 3 Oxo 6 acetylthiohexanoyl CoA + H+ + NADPH <=> 3 Hydroxy 6 acetylthiohexanoyl CoA + NADP+ in the cytosol. R  Hydroxyacyl CoANADP oxidoreductase, encoded by k141_86_3.
- 3 Hydroxy 6 acetylthiohexanoyl CoA <=> 6 acetylthiohex 2 enoyl CoA + H2O in the cytosol. 3 hydroxyacyl Coa dehydratase   3R  3 hydroxy 6 acetylthiohexanoyl CoA, encoded by k141_606_1.
- 3 Hydroxy 6 acetylthiohexanoyl CoA + H2O => 3 Hydroxy 6acetylthiohexanoic acid + CoA + H+ in the cytosol. R hydroxy acetylthio acyl CoA thioesterase  Acetylthio C60, no gene assigned.
- 3 Hydroxy 6acetylthiohexanoic acid + ATP + CoA => 3 Hydroxy 6 acetylthiohexanoyl CoA + AMP + Diphosphate in the cytosol. R 3 Hydroxyacid Acyl CoA Synthetase  Acetylthio C60, encoded by k141_53_4.
- 3 Hydroxyhexadecanoic acid + ATP + CoA => 3 Hydroxyhexadecanoyl CoA + AMP + Diphosphate in the cytosol. R 3 Hydroxyacid Acyl CoA Synthetase  C160, encoded by k141_53_4.
- 3 Hydroxyhexadecanoyl CoA <=> H2O + Trans-Hexadec-2-enoyl-CoA in the cytosol. 3 hydroxyacyl Coa dehydratase   3R  3 hydroxyhexadecanoyl CoA, encoded by k141_606_1.
- 3 Hydroxyhexadecanoyl CoA + H2O => 3 Hydroxyhexadecanoic acid + CoA + H+ in the cytosol. R hydroxy acyl CoA thioesterase  C160, no gene assigned.
- 3 Hydroxypentanoic acid + ATP + CoA => 3 Hydroxpypentoyl CoA + AMP + Diphosphate in the cytosol. R 3 Hydroxyacid Acyl CoA Synthetase  C50, encoded by k141_53_4.
- 3 Hydroxpypentoyl CoA <=> H2O + Pent-2-enoyl-CoA in the cytosol. 3 hydroxyacyl Coa dehydratase   3R  3 hydroxypentanoyl CoA, encoded by k141_606_1.
- 3 Hydroxpypentoyl CoA + H2O => 3 Hydroxypentanoic acid + CoA + H+ in the cytosol. R hydroxy acyl CoA thioesterase  C50, no gene assigned.
- 3 Hydroxy 4 acetylthiobutanoic acid + ATP + CoA => 3 Hydroxy 4 acetylthiobutanyl CoA + AMP + Diphosphate in the cytosol. R 3 Hydroxyacid Acyl CoA Synthetase  Acetylthio C40, encoded by k141_53_4.
- 3 Hydroxy 4 acetylthiobutanyl CoA <=> 4 acetylthiobut 2 enoyl CoA + H2O in the cytosol. 3 hydroxyacyl Coa dehydratase   3R  3 hydroxy 4 acetylthiobutanoyl CoA, encoded by k141_606_1.
- 3 Hydroxy 4 acetylthiobutanyl CoA + H2O => 3 Hydroxy 4 acetylthiobutanoic acid + CoA + H+ in the cytosol. R hydroxy acetylthio acyl CoA thioesterase  Acetylthio C40, no gene assigned.

Genes: k141_53_4, k141_606_1, k141_86_3

Subsystem: PHAs Metabolism